Porphyrin metabolism - Acinetobacter baumannii AB0057
KEGG pathway abn00860
Organism: Acinetobacter baumannii AB0057 (Prokaryotes > Bacteria > other Gammaproteobacteria > Acinetobacter)
The steps and any description are KEGG's general ones. This genome's genes are matched to them by orthology.
Class: Metabolism > Metabolism of cofactors and vitamins

Heme biosynthesis, plants and bacteria, glutamate => heme (module M00121, complete in this genome):
(1) L-Glutamate => L-Glutamyl-tRNA(Glu). tRNA(Glu) + L-Glutamate + ATP <=> L-Glutamyl-tRNA(Glu) + Diphosphate + AMP (R05578, EC 6.1.1.17). Catalysed by glutamyl-tRNA synthetase: AB57_3660.
(2) L-Glutamyl-tRNA(Glu) => (S)-4-Amino-5-oxopentanoate. L-Glutamyl-tRNA(Glu) + NADPH + H+ <=> (S)-4-Amino-5-oxopentanoate + tRNA(Glu) + NADP+ (R04109, EC 1.2.1.70). Catalysed by glutamyl-tRNA reductase: AB57_0887.
(3) (S)-4-Amino-5-oxopentanoate => 5-Aminolevulinate. 5-Aminolevulinate <=> (S)-4-Amino-5-oxopentanoate (R02272, EC 5.4.3.8). Catalysed by glutamate-1-semialdehyde 2,1-aminomutase: AB57_2895.
(4) 5-Aminolevulinate => Porphobilinogen. 2 5-Aminolevulinate <=> Porphobilinogen + 2 H2O (R00036, EC 4.2.1.24). Catalysed by porphobilinogen synthase: AB57_0954.
(5) Porphobilinogen => Hydroxymethylbilane. 4 Porphobilinogen + H2O <=> Hydroxymethylbilane + 4 Ammonia (R00084, EC 2.5.1.61). Catalysed by hydroxymethylbilane synthase: AB57_0350.
(6) Hydroxymethylbilane => Uroporphyrinogen III. Hydroxymethylbilane <=> Uroporphyrinogen III + H2O (R03165, EC 4.2.1.75). Catalysed by uroporphyrinogen-III synthase: AB57_0351.
(7) Uroporphyrinogen III => Coproporphyrinogen III. Uroporphyrinogen III <=> Coproporphyrinogen III + 4 CO2 (R03197, EC 4.1.1.37). Catalysed by uroporphyrinogen decarboxylase: AB57_2800.
(8) Coproporphyrinogen III => Protoporphyrinogen IX. Coproporphyrinogen III + Oxygen <=> Protoporphyrinogen IX + 2 CO2 + 2 H2O (R03220, EC 1.3.3.3). Catalysed by coproporphyrinogen III oxidase: AB57_3560. Alternatively: Coproporphyrinogen III + 2 S-Adenosyl-L-methionine <=> Protoporphyrinogen IX + 2 CO2 + 2 L-Methionine + 2 5'-Deoxyadenosine (R06895, EC 1.3.98.3). Catalysed by oxygen-independent coproporphyrinogen III oxidase: AB57_3309.
(9) Protoporphyrinogen IX => Protoporphyrin. Protoporphyrinogen IX + 3 Acceptor <=> Protoporphyrin + 3 Reduced acceptor (R12605, EC 1.3.99.-). Catalysed by protoporphyrinogen IX oxidase: AB57_0908.
(10) Protoporphyrin => Heme. Protoporphyrin + Fe2+ <=> Heme + 2 H+ (R00310, EC 4.98.1.1). Catalysed by protoporphyrin/coproporphyrin ferrochelatase: AB57_0460.

Siroheme biosynthesis, glutamyl-tRNA => siroheme (module M00846, complete in this genome):
(1) L-Glutamyl-tRNA(Glu) => (S)-4-Amino-5-oxopentanoate. Reaction R04109 (AB57_0887), as in step 2 of module M00121.
(2) (S)-4-Amino-5-oxopentanoate => 5-Aminolevulinate. Reaction R02272 (AB57_2895), as in step 3 of module M00121.
(3) 5-Aminolevulinate => Porphobilinogen. Reaction R00036 (AB57_0954), as in step 4 of module M00121.
(4) Porphobilinogen => Hydroxymethylbilane. Reaction R00084 (AB57_0350), as in step 5 of module M00121.
(5) Hydroxymethylbilane => Uroporphyrinogen III. Reaction R03165 (AB57_0351), as in step 6 of module M00121.
(6) Uroporphyrinogen III => Precorrin 2. 2 S-Adenosyl-L-methionine + Uroporphyrinogen III <=> 2 S-Adenosyl-L-homocysteine + Precorrin 2 (R03194, EC 2.1.1.107). Catalysed by uroporphyrin-III C-methyltransferase / precorrin-2 dehydrogenase / sirohydrochlorin ferrochelatase: AB57_3146.
(7) Precorrin 2 => Sirohydrochlorin. Precorrin 2 + NAD+ <=> Sirohydrochlorin + NADH + H+ (R03947, EC 1.3.1.76). Catalysed by uroporphyrin-III C-methyltransferase / precorrin-2 dehydrogenase / sirohydrochlorin ferrochelatase: AB57_3146.
(8) Sirohydrochlorin => Siroheme. Siroheme + 2 H+ <=> Fe2+ + Sirohydrochlorin (R02864, EC 4.99.1.4). Catalysed by uroporphyrin-III C-methyltransferase / precorrin-2 dehydrogenase / sirohydrochlorin ferrochelatase: AB57_3146.

Cobalamin biosynthesis, cobyrinate a,c-diamide => cobalamin (module M00122, partly present):
(1) Cob(II)yrinate a,c diamide => Adenosyl cobyrinate a,c diamide. 2 ATP + 2 Cob(II)yrinate a,c diamide + [Reduced NADPH---hemoprotein reductase] <=> 2 Triphosphate + 2 Adenosyl cobyrinate a,c diamide + [Oxidized NADPH---hemoprotein reductase] (R12184, EC 2.5.1.17). Catalysed by cob(I)alamin adenosyltransferase: AB57_3382.
(2) Adenosyl cobyrinate a,c diamide => Adenosyl cobyrinate hexaamide. Reaction R05225. No gene is listed for this step.
(3) Adenosyl cobyrinate hexaamide => Adenosyl cobinamide. Reaction R07302. No gene is listed for this step.
(4) Adenosyl cobinamide => Adenosyl cobinamide phosphate. Adenosyl cobinamide + ATP <=> Adenosyl cobinamide phosphate + ADP (R05221, EC 2.7.1.156). Catalysed by adenosylcobinamide kinase / adenosylcobinamide-phosphate guanylyltransferase: AB57_1884. Alternatively: Adenosyl cobinamide + GTP <=> Adenosyl cobinamide phosphate + GDP (R06558, EC 2.7.1.156). Catalysed by adenosylcobinamide kinase / adenosylcobinamide-phosphate guanylyltransferase: AB57_1884.
(5) Adenosyl cobinamide phosphate => Adenosine-GDP-cobinamide. Adenosyl cobinamide phosphate + GTP <=> Adenosine-GDP-cobinamide + Diphosphate (R05222, EC 2.7.7.62). Catalysed by adenosylcobinamide kinase / adenosylcobinamide-phosphate guanylyltransferase: AB57_1884.
(6) New starting compound: Dimethylbenzimidazole => N1-(5-Phospho-alpha-D-ribosyl)-5,6-dimethylbenzimidazole. Nicotinate D-ribonucleotide + Dimethylbenzimidazole <=> Nicotinate + N1-(5-Phospho-alpha-D-ribosyl)-5,6-dimethylbenzimidazole + H+ (R04148, EC 2.4.2.21). Catalysed by nicotinate-nucleotide--dimethylbenzimidazole phosphoribosyltransferase: AB57_1885.
(7) N1-(5-Phospho-alpha-D-ribosyl)-5,6-dimethylbenzimidazole => alpha-Ribazole. N1-(5-Phospho-alpha-D-ribosyl)-5,6-dimethylbenzimidazole + H2O <=> alpha-Ribazole + Orthophosphate (R04594, EC 3.1.3.73). Catalysed by alpha-ribazole phosphatase: AB57_1886.
(8) Adenosine-GDP-cobinamide + alpha-Ribazole => Cobamide coenzyme. Cobamide coenzyme + GMP <=> Adenosine-GDP-cobinamide + alpha-Ribazole (R05223, EC 2.7.8.26). Catalysed by adenosylcobinamide-GDP ribazoletransferase: AB57_1888.

Further reactions:
- Coproporphyrin III => Fe-coproporphyrin III. Fe-coproporphyrin III + 2 H+ <=> Coproporphyrin III + Fe2+ (R11329, EC 4.99.1.9). Catalysed by protoporphyrin/coproporphyrin ferrochelatase: AB57_0460.
- Cob(I)yrinate a,c diamide => Adenosyl cobyrinate a,c diamide. Cob(I)yrinate a,c diamide + ATP <=> Adenosyl cobyrinate a,c diamide + Triphosphate (R05220, EC 2.5.1.17). Catalysed by cob(I)alamin adenosyltransferase: AB57_3382.
- Uroporphyrinogen I => Coproporphyrinogen I. Uroporphyrinogen I <=> Coproporphyrinogen I + 4 CO2 (R04972, EC 4.1.1.37). Catalysed by uroporphyrinogen decarboxylase: AB57_2800.
- Fe2+ => Fe3+. Oxygen + 4 Fe2+ + 4 H+ <=> 4 Fe3+ + 2 H2O (R00078, EC 1.16.3.1). Catalysed by bacterioferritin: AB57_3632, AB57_0852.
- Heme => Heme O. Heme + H2O + trans,trans-Farnesyl diphosphate <=> Heme O + Diphosphate (R07411, EC 2.5.1.141). Catalysed by heme o synthase: AB57_2508.
- Heme => Biliverdin-IX-delta + Fe2+. Heme + 3 Reduced acceptor + 3 Oxygen <=> Biliverdin-IX-delta + CO + Fe2+ + 3 Acceptor + 3 H2O (R11816, EC 1.14.99.58). Catalysed by heme oxygenase (biliverdin-IX-beta and delta-forming): AB57_0991.
- Heme => Biliverdin-IX-beta + Fe2+. Heme + 3 Reduced acceptor + 3 Oxygen <=> Biliverdin-IX-beta + CO + Fe2+ + 3 Acceptor + 3 H2O (R11817, EC 1.14.99.58). Catalysed by heme oxygenase (biliverdin-IX-beta and delta-forming): AB57_0991.
- Cob(I)alamin => Cobamide coenzyme. ATP + Cob(I)alamin <=> Triphosphate + Cobamide coenzyme (R01492, EC 2.5.1.17). Catalysed by cob(I)alamin adenosyltransferase: AB57_3382.
- Cobinamide => Adenosyl cobinamide. ATP + Cobinamide <=> Triphosphate + Adenosyl cobinamide (R07268, EC 2.5.1.17). Catalysed by cob(I)alamin adenosyltransferase: AB57_3382.

Modules complete in this genome:
- Heme biosynthesis, plants and bacteria, glutamate => heme (M00121)
- Siroheme biosynthesis, glutamyl-tRNA => siroheme (M00846)
